Purine catabolism in Enterococcus faecalis Com1
Subsystem of AGORA2 Enterococcus faecalis Com1, a genome-scale metabolic model of Enterococcus faecalis Com1, version 2.01. It holds 11 reactions and 11 genes.

1. 5aizc decarboxylase (5AIZCDC), EC 4.1.1.21
   5-amino-1-(5-phospho-D-ribosyl)imidazole-4-carboxylate + proton -> 5-amino-1-(5-phospho-D-ribosyl)imidazole + Carbon dioxide  (cytosol)
   Genes: (UO1_RS12230 and (UO1_RS12225 or UO1_RS13880)) or (UO1_RS12225 or UO1_RS13880) or UO1_RS12230

2. Adenosine Deaminase (ADA), EC 3.5.4.4
   Adenosine + Water + proton -> Inosine + Ammonium  (cytosol)
   Genes: UO1_RS04595

3. Purine-Nucleoside Phosphorylase (Inosine) (PUNP5), EC 2.4.2.1, 2.4.2.15
   Inosine + hydrogenphosphate <-> Hypoxanthine + alpha-D-Ribose 1-phosphate  (cytosol)
   Genes: UO1_RS04660 or UO1_RS04655

4. Purine-Nucleoside Phosphorylase (Deoxyinosine) (PUNP6), EC 2.4.2.1, 2.4.2.4
   Deoxyinosine + hydrogenphosphate <-> 2-Deoxy-D-ribose 1-phosphate + Hypoxanthine  (cytosol)
   Genes: UO1_RS04655 or UO1_RS04660

5. Purine-Nucleoside Phosphorylase (Deoxyadenosine) (PUNP2), EC 2.4.2.1
   2-deoxyadenosine + hydrogenphosphate <-> 2-Deoxy-D-ribose 1-phosphate + Adenine  (cytosol)
   Genes: UO1_RS04660 or UO1_RS04655

6. Purine-Nucleoside Phosphorylase (Deoxyguanosine) (PUNP4), EC 2.4.2.1, 2.4.2.4
   Deoxyguanosine + hydrogenphosphate <-> 2-Deoxy-D-ribose 1-phosphate + Guanine  (cytosol)
   Genes: UO1_RS04655 or UO1_RS04660

7. Purine-Nucleoside Phosphorylase (Guanosine) (PUNP3), EC 2.4.2.1, 2.4.2.15
   Guanosine + hydrogenphosphate <-> Guanine + alpha-D-Ribose 1-phosphate  (cytosol)
   Genes: UO1_RS04660 or UO1_RS04655

8. adenosine hydrolase (ADNUC), EC 3.2.2.8
   Adenosine + Water -> Adenine + D-ribose  (cytosol)
   Genes: UO1_RS12855

9. allantoinase (ALLTN), EC 3.5.2.5
   Allantoin + Water -> allantoate + proton  (cytosol)
   Genes: UO1_RS16755

10. xanthine phosphoribosyltransferase (XPPT), EC 2.4.2.22, 2.4.2.8
   5-Phospho-alpha-D-ribose 1-diphosphate + Xanthine -> Diphosphate + Xanthosine 5-phosphate  (cytosol)
   Genes: UO1_RS05035 or UO1_RS13895

11. Xanthine:NAD+ Oxidoreductase (r0502), EC 1.17.1.4
   Water + Nicotinamide adenine dinucleotide + Xanthine -> proton + Nicotinamide adenine dinucleotide - reduced + Urate  (cytosol)
   Genes: UO1_RS14690 and unknown gene and UO1_RS14690

Genes: UO1_RS12230, UO1_RS12225, UO1_RS13880, UO1_RS04595, UO1_RS12855, UO1_RS16755, UO1_RS04660, UO1_RS04655, UO1_RS05035, UO1_RS13895, UO1_RS14690